# Metabolic pathways - Parerythrobacter aurantius (part 2 of 3)
KEGG pathway paui01100
Organism: Parerythrobacter aurantius (Prokaryotes > Bacteria > Alphaproteobacteria > Parerythrobacter)
Derived from the reference map by orthology, which does not show that the pathway is active here.
Only part of this genome's gene assignments is listed here.

Tetrahydrofolate biosynthesis, GTP => THF (module M00126, partly present)
Step 1: GTP <=> Formamidopyrimidine nucleoside triphosphate. GTP + H2O <=> Formamidopyrimidine nucleoside triphosphate (R00428, EC 3.5.4.16). Catalysed by GTP cyclohydrolase IA: folE (WAB17_13220).
Step 2: Formamidopyrimidine nucleoside triphosphate <=> 2,5-Diaminopyrimidine nucleoside triphosphate. Formamidopyrimidine nucleoside triphosphate + H2O <=> 2,5-Diaminopyrimidine nucleoside triphosphate + Formate (R05046, EC 3.5.4.16). Catalysed by GTP cyclohydrolase IA: folE.
Step 3: 2,5-Diaminopyrimidine nucleoside triphosphate <=> 2,5-Diamino-6-(5'-triphosphoryl-3',4'-trihydroxy-2'-oxopentyl)-amino-4-oxopyrimidine (R05048, EC 3.5.4.16). Catalysed by GTP cyclohydrolase IA: folE.
Step 4: 2,5-Diamino-6-(5'-triphosphoryl-3',4'-trihydroxy-2'-oxopentyl)-amino-4-oxopyrimidine <=> 7,8-Dihydroneopterin 3'-triphosphate. 7,8-Dihydroneopterin 3'-triphosphate + H2O <=> 2,5-Diamino-6-(5'-triphosphoryl-3',4'-trihydroxy-2'-oxopentyl)-amino-4-oxopyrimidine (R04639, EC 3.5.4.16). Catalysed by GTP cyclohydrolase IA: folE.
Step 5: 7,8-Dihydroneopterin 3'-triphosphate <=> Dihydroneopterin phosphate. Reaction R04638.
Step 6: Dihydroneopterin phosphate <=> 7,8-Dihydroneopterin. Reaction R04621.
- Alternative to steps 5-6: 7,8-Dihydroneopterin 3'-triphosphate <=> 7,8-Dihydroneopterin. 7,8-Dihydroneopterin 3'-triphosphate + 3 H2O <=> 7,8-Dihydroneopterin + 3 Orthophosphate (R04620, EC 3.1.3.1). Catalysed by alkaline phosphatase D: WAB17_01180, WAB17_05515.
Step 7: 7,8-Dihydroneopterin <=> 6-(Hydroxymethyl)-7,8-dihydropterin. Reaction R03504.
Step 8: 6-(Hydroxymethyl)-7,8-dihydropterin <=> 6-Hydroxymethyl-7,8-dihydropterin diphosphate. Reaction R03503.
Step 9: From the product of step 7: 6-(Hydroxymethyl)-7,8-dihydropterin <=> Dihydropteroate. 6-(Hydroxymethyl)-7,8-dihydropterin + 4-Aminobenzoate <=> Dihydropteroate + H2O (R03066, EC 2.5.1.15). Catalysed by dihydropteroate synthase: folP (WAB17_01185).
Step 10: From the product of step 8: 6-Hydroxymethyl-7,8-dihydropterin diphosphate <=> Dihydropteroate. 6-Hydroxymethyl-7,8-dihydropterin diphosphate + 4-Aminobenzoate <=> Diphosphate + Dihydropteroate (R03067, EC 2.5.1.15). Catalysed by dihydropteroate synthase: folP.
Step 11: Dihydropteroate <=> Dihydrofolate. ATP + Dihydropteroate + L-Glutamate <=> ADP + Orthophosphate + Dihydrofolate (R02237, EC 6.3.2.12, 6.3.2.17). Catalysed by dihydrofolate synthase / folylpolyglutamate synthase: WAB17_10580.
Step 12: Dihydrofolate <=> Tetrahydrofolate. Reaction R00936 or R00939.

Glycolysis (Embden-Meyerhof pathway), glucose => pyruvate (module M00001, partly present)
Step 1: alpha-D-Glucose <=> alpha-D-Glucose 6-phosphate. ATP + alpha-D-Glucose <=> ADP + alpha-D-Glucose 6-phosphate (R01786, EC 2.7.1.2). Catalysed by glucokinase: glk (WAB17_02500).
Step 2: alpha-D-Glucose 6-phosphate <=> D-Fructose 6-phosphate. Reaction R13199 (pgi), as in step 9 of module M00004.
Step 3: D-Fructose 6-phosphate <=> D-Fructose 1,6-bisphosphate. Reaction R00756 or R05805.
Step 4: D-Fructose 1,6-bisphosphate <=> Glycerone phosphate + D-Glyceraldehyde 3-phosphate. Reaction R01068 (WAB17_12980), as in step 7 of module M00003.
Step 5: Glycerone phosphate <=> D-Glyceraldehyde 3-phosphate. Reaction R01015 (tpiA), as in step 6 of module M00003.
Step 6: D-Glyceraldehyde 3-phosphate <=> 3-Phospho-D-glyceroyl phosphate. Reaction R01061 (gap), as in step 5 of module M00003.
Step 7: 3-Phospho-D-glyceroyl phosphate <=> 3-Phospho-D-glycerate. Reaction R01512.
Step 8: 3-Phospho-D-glycerate <=> 2-Phospho-D-glycerate. Reaction R01518 (gpmA), as in step 3 of module M00003.
Step 9: 2-Phospho-D-glycerate <=> Phosphoenolpyruvate. Reaction R00658 (eno), as in step 2 of module M00003.
Step 10: Phosphoenolpyruvate <=> Pyruvate. ATP + Pyruvate <=> ADP + Phosphoenolpyruvate (R00200, EC 2.7.1.40). Catalysed by pyruvate kinase: pyk (WAB17_04690).

Histidine biosynthesis, PRPP => histidine (module M00026, partly present)
Step 1: 5-Phospho-alpha-D-ribose 1-diphosphate <=> 1-(5-Phospho-D-ribosyl)-ATP. 1-(5-Phospho-D-ribosyl)-ATP + Diphosphate <=> ATP + 5-Phospho-alpha-D-ribose 1-diphosphate (R01071, EC 2.4.2.17). Catalysed by ATP phosphoribosyltransferase: hisG (WAB17_00890).
Step 2: 1-(5-Phospho-D-ribosyl)-ATP <=> Phosphoribosyl-AMP. Reaction R04035.
Step 3: Phosphoribosyl-AMP <=> 5-(5-Phospho-D-ribosylaminoformimino)-1-(5-phosphoribosyl)-imidazole-4-carboxamide. Reaction R04037.
Step 4: 5-(5-Phospho-D-ribosylaminoformimino)-1-(5-phosphoribosyl)-imidazole-4-carboxamide <=> N-(5'-Phospho-D-1'-ribulosylformimino)-5-amino-1-(5''-phospho-D-ribosyl)-4-imidazolecarboxamide. Reaction R04640.
Step 5: N-(5'-Phospho-D-1'-ribulosylformimino)-5-amino-1-(5''-phospho-D-ribosyl)-4-imidazolecarboxamide <=> D-erythro-1-(Imidazol-4-yl)glycerol 3-phosphate. N-(5'-Phospho-D-1'-ribulosylformimino)-5-amino-1-(5''-phospho-D-ribosyl)-4-imidazolecarboxamide + L-Glutamine <=> D-erythro-1-(Imidazol-4-yl)glycerol 3-phosphate + 1-(5'-Phosphoribosyl)-5-amino-4-imidazolecarboxamide + L-Glutamate (R04558, EC 4.3.2.10). Catalysed by imidazole glycerol-phosphate synthase subunit HisF: hisF (WAB17_08770); imidazole glycerol-phosphate synthase subunit HisH: hisH (WAB17_08760).
Step 6: D-erythro-1-(Imidazol-4-yl)glycerol 3-phosphate <=> 3-(Imidazol-4-yl)-2-oxopropyl phosphate. Reaction R03457.
Step 7: 3-(Imidazol-4-yl)-2-oxopropyl phosphate <=> L-Histidinol phosphate. L-Histidinol phosphate + 2-Oxoglutarate <=> 3-(Imidazol-4-yl)-2-oxopropyl phosphate + L-Glutamate (R03243, EC 2.6.1.9). Catalysed by histidinol-phosphate aminotransferase: hisC (WAB17_07855).
Step 8: L-Histidinol phosphate <=> L-Histidinol. L-Histidinol phosphate + H2O <=> L-Histidinol + Orthophosphate (R03013, EC 3.1.3.15). Catalysed by histidinol-phosphatase: hisN (WAB17_06885).
Step 9: L-Histidinol <=> L-Histidinal. L-Histidinol + NAD+ <=> L-Histidinal + NADH + H+ (R03012, EC 1.1.1.23). Catalysed by histidinol dehydrogenase: hisD (WAB17_00895).
Step 10: L-Histidinal <=> L-Histidine. L-Histidinal + H2O + NAD+ <=> L-Histidine + NADH + H+ (R01163, EC 1.1.1.23). Catalysed by histidinol dehydrogenase: hisD.

Pimeloyl-ACP biosynthesis, BioC-BioH pathway, malonyl-ACP => pimeloyl-ACP (module M00572, partly present)
Step 1: Malonyl-[acyl-carrier protein] <=> Malonyl-[acp] methyl ester. Reaction R09543.
Step 2: Malonyl-[acp] methyl ester <=> 3-Ketoglutaryl-[acp] methyl ester. Malonyl-[acp] methyl ester + Malonyl-[acyl-carrier protein] <=> 3-Ketoglutaryl-[acp] methyl ester + CO2 + Acyl-carrier protein (R10115, EC 2.3.1.179). Catalysed by 3-oxoacyl-[acyl-carrier-protein] synthase II: fabF.
Step 3: 3-Ketoglutaryl-[acp] methyl ester <=> 3-Hydroxyglutaryl-[acp] methyl ester. 3-Ketoglutaryl-[acp] methyl ester + NADPH + H+ <=> 3-Hydroxyglutaryl-[acp] methyl ester + NADP+ (R10116, EC 1.1.1.100). Catalysed by 3-oxoacyl-[acyl-carrier protein] reductase: WAB17_11075.
Step 4: 3-Hydroxyglutaryl-[acp] methyl ester <=> Enoylglutaryl-[acp] methyl ester. Reaction R10117.
Step 5: Enoylglutaryl-[acp] methyl ester <=> Glutaryl-[acp] methyl ester. Enoylglutaryl-[acp] methyl ester + NADPH + H+ <=> Glutaryl-[acp] methyl ester + NADP+ (R10118, EC 1.3.1.10). Catalysed by enoyl-[acyl-carrier protein] reductase I: fabI.
Step 6: Glutaryl-[acp] methyl ester <=> 3-Ketopimeloyl-[acp] methyl ester. Glutaryl-[acp] methyl ester + Malonyl-[acyl-carrier protein] <=> 3-Ketopimeloyl-[acp] methyl ester + CO2 + Acyl-carrier protein (R10119, EC 2.3.1.179). Catalysed by 3-oxoacyl-[acyl-carrier-protein] synthase II: fabF.
Step 7: 3-Ketopimeloyl-[acp] methyl ester <=> 3-Hydroxypimeloyl-[acp] methyl ester. 3-Ketopimeloyl-[acp] methyl ester + NADPH + H+ <=> 3-Hydroxypimeloyl-[acp] methyl ester + NADP+ (R10120, EC 1.1.1.100). Catalysed by 3-oxoacyl-[acyl-carrier protein] reductase: WAB17_11075.
Step 8: 3-Hydroxypimeloyl-[acp] methyl ester <=> Enoylpimeloyl-[acp] methyl ester. Reaction R10121.
Step 9: Enoylpimeloyl-[acp] methyl ester <=> Pimeloyl-[acyl-carrier protein] methyl ester. Enoylpimeloyl-[acp] methyl ester + NADPH + H+ <=> Pimeloyl-[acyl-carrier protein] methyl ester + NADP+ (R10122, EC 1.3.1.10). Catalysed by enoyl-[acyl-carrier protein] reductase I: fabI.
Step 10: Pimeloyl-[acyl-carrier protein] methyl ester <=> Pimeloyl-[acyl-carrier protein]. Reaction R09725.

PreQ1 biosynthesis, GTP => 7-Aminomethyl-7-deazaguanine (module M00988, partly present)
Step 1: GTP <=> Formamidopyrimidine nucleoside triphosphate. Reaction R00428 (folE), as in step 1 of module M00126.
Step 2: Formamidopyrimidine nucleoside triphosphate <=> 2,5-Diaminopyrimidine nucleoside triphosphate. Reaction R05046 (folE), as in step 2 of module M00126.
Step 3: 2,5-Diaminopyrimidine nucleoside triphosphate <=> 2,5-Diamino-6-(5'-triphosphoryl-3',4'-trihydroxy-2'-oxopentyl)-amino-4-oxopyrimidine. Reaction R05048 (folE), as in step 3 of module M00126.
Step 4: 2,5-Diamino-6-(5'-triphosphoryl-3',4'-trihydroxy-2'-oxopentyl)-amino-4-oxopyrimidine <=> 7,8-Dihydroneopterin 3'-triphosphate. Reaction R04639 (folE), as in step 4 of module M00126.
Step 5: 7,8-Dihydroneopterin 3'-triphosphate <=> 6-Carboxy-5,6,7,8-tetrahydropterin. Reaction R09959.
Step 6: 6-Carboxy-5,6,7,8-tetrahydropterin <=> 7-Carboxy-7-carbaguanine. Reaction R10002.
Step 7: 7-Carboxy-7-carbaguanine <=> 7-Cyano-7-carbaguanine. 2 ATP + Ammonia + 7-Carboxy-7-carbaguanine <=> 2 AMP + 2 Diphosphate + 7-Cyano-7-carbaguanine (R09978, EC 6.3.4.20). Catalysed by 7-cyano-7-deazaguanine synthase: queC (WAB17_05240).
Step 8: 7-Cyano-7-carbaguanine <=> 7-Aminomethyl-7-carbaguanine. 7-Aminomethyl-7-carbaguanine + 2 NADP+ <=> 7-Cyano-7-carbaguanine + 2 NADPH + 2 H+ (R07605, EC 1.7.1.13). Catalysed by 7-cyano-7-deazaguanine reductase: queF (WAB17_01555).

Heme biosynthesis, plants and bacteria, glutamate => heme (module M00121, partly present)
Step 1: L-Glutamate <=> L-Glutamyl-tRNA(Glu). tRNA(Glu) + L-Glutamate + ATP <=> L-Glutamyl-tRNA(Glu) + Diphosphate + AMP (R05578, EC 6.1.1.17). Catalysed by glutamyl-tRNA synthetase: gltX (WAB17_04705), gltX (WAB17_11655).
Step 2: L-Glutamyl-tRNA(Glu) <=> (S)-4-Amino-5-oxopentanoate. Reaction R04109.
Step 3: (S)-4-Amino-5-oxopentanoate <=> 5-Aminolevulinate. Reaction R02272.
Step 4: 5-Aminolevulinate <=> Porphobilinogen. 2 5-Aminolevulinate <=> Porphobilinogen + 2 H2O (R00036, EC 4.2.1.24). Catalysed by porphobilinogen synthase: hemB (WAB17_06265).
Step 5: Porphobilinogen <=> Hydroxymethylbilane. Reaction R00084.
Step 6: Hydroxymethylbilane <=> Uroporphyrinogen III. Reaction R03165.
Step 7: Uroporphyrinogen III <=> Coproporphyrinogen III. Uroporphyrinogen III <=> Coproporphyrinogen III + 4 CO2 (R03197, EC 4.1.1.37). Catalysed by uroporphyrinogen decarboxylase: hemE (WAB17_06095).
Step 8: Coproporphyrinogen III <=> Protoporphyrinogen IX. Coproporphyrinogen III + Oxygen <=> Protoporphyrinogen IX + 2 CO2 + 2 H2O (R03220, EC 1.3.3.3). Catalysed by coproporphyrinogen III oxidase: hemF (WAB17_08865).
Step 9: Protoporphyrinogen IX <=> Protoporphyrin. Reaction R03222 or R09489 or R12605.
Step 10: Protoporphyrin <=> Heme. Protoporphyrin + Fe2+ <=> Heme + 2 H+ (R00310, EC 4.98.1.1). Catalysed by protoporphyrin/coproporphyrin ferrochelatase: hemH (WAB17_07970).

C5 isoprenoid biosynthesis, non-mevalonate pathway (module M00096, partly present)
Step 1: D-Glyceraldehyde 3-phosphate + Pyruvate <=> 1-Deoxy-D-xylulose 5-phosphate. Pyruvate + D-Glyceraldehyde 3-phosphate <=> 1-Deoxy-D-xylulose 5-phosphate + CO2 (R05636, EC 2.2.1.7). Catalysed by 1-deoxy-D-xylulose-5-phosphate synthase: dxs (WAB17_05630).
Step 2: 1-Deoxy-D-xylulose 5-phosphate <=> 2-C-Methyl-D-erythritol 4-phosphate. 2-C-Methyl-D-erythritol 4-phosphate + NADP+ <=> 1-Deoxy-D-xylulose 5-phosphate + NADPH + H+ (R05688, EC 1.1.1.267). Catalysed by 1-deoxy-D-xylulose-5-phosphate reductoisomerase: dxr (WAB17_13985).
Step 3: 2-C-Methyl-D-erythritol 4-phosphate <=> 4-(Cytidine 5'-diphospho)-2-C-methyl-D-erythritol. Reaction R05633.
Step 4: 4-(Cytidine 5'-diphospho)-2-C-methyl-D-erythritol <=> 2-Phospho-4-(cytidine 5'-diphospho)-2-C-methyl-D-erythritol. 4-(Cytidine 5'-diphospho)-2-C-methyl-D-erythritol + ATP <=> 2-Phospho-4-(cytidine 5'-diphospho)-2-C-methyl-D-erythritol + ADP (R05634, EC 2.7.1.148). Catalysed by 4-diphosphocytidyl-2-C-methyl-D-erythritol kinase: WAB17_11290.
Step 5: 2-Phospho-4-(cytidine 5'-diphospho)-2-C-methyl-D-erythritol <=> 2-C-Methyl-D-erythritol 2,4-cyclodiphosphate. Reaction R05637.
Step 6: 2-C-Methyl-D-erythritol 2,4-cyclodiphosphate <=> 1-Hydroxy-2-methyl-2-butenyl 4-diphosphate. 2-C-Methyl-D-erythritol 2,4-cyclodiphosphate + 2 Reduced ferredoxin <=> 1-Hydroxy-2-methyl-2-butenyl 4-diphosphate + H2O + 2 Oxidized ferredoxin (R08689, EC 1.17.7.1). Catalysed by (E)-4-hydroxy-3-methylbut-2-enyl-diphosphate synthase: ispG (WAB17_03360). Alternatively: 1-Hydroxy-2-methyl-2-butenyl 4-diphosphate + H2O + Oxidized flavodoxin <=> 2-C-Methyl-D-erythritol 2,4-cyclodiphosphate + Reduced flavodoxin (R10859, EC 1.17.7.3). Catalysed by (E)-4-hydroxy-3-methylbut-2-enyl-diphosphate synthase: ispG.
Step 7: 1-Hydroxy-2-methyl-2-butenyl 4-diphosphate <=> Isopentenyl diphosphate. Reaction R05884.
Step 8: Isopentenyl diphosphate <=> Dimethylallyl diphosphate. Reaction R01123.

Deoxyribonucleotide biosynthesis, ADP/GDP/CDP/UDP => dATP/dGTP/dCTP/dUTP (module M00053, partly present)
Step 1: ADP <=> dADP. Reaction R02017.
Step 2: dADP <=> dATP. ATP + dADP <=> ADP + dATP (R01137, EC 2.7.4.6). Catalysed by nucleoside-diphosphate kinase: ndk.
Step 3: New starting compound: GDP <=> dGDP. Reaction R02019.
Step 4: dGDP <=> dGTP. ATP + dGDP <=> ADP + dGTP (R01857, EC 2.7.4.6). Catalysed by nucleoside-diphosphate kinase: ndk.
Step 5: New starting compound: CDP <=> dCDP. Reaction R02024.
Step 6: dCDP <=> dCTP. ATP + dCDP <=> ADP + dCTP (R02326, EC 2.7.4.6). Catalysed by nucleoside-diphosphate kinase: ndk.
Step 7: New starting compound: UDP <=> dUDP. Reaction R02018.
Step 8: dUDP <=> dUTP. Reaction R02331 (ndk), as in step 2 of module M00938.

Glycine cleavage system (module M00621, partly present)
Step 1: Glycine + Lipoylprotein <=> [Protein]-S8-aminomethyldihydrolipoyllysine + CO2 (R03425, EC 1.4.4.2). Catalysed by glycine cleavage system P protein (glycine dehydrogenase) subunit 1: gcvPA (WAB17_03040).
Step 2: [Protein]-S8-aminomethyldihydrolipoyllysine + Tetrahydrofolate <=> Dihydrolipoylprotein + 5,10-Methylenetetrahydrofolate + Ammonia (R04125, EC 2.1.2.10). Catalysed by glycine cleavage system T protein (aminomethyltransferase): gcvT (WAB17_03050).
Step 3: Dihydrolipoylprotein <=> Lipoylprotein. Dihydrolipoylprotein + NAD+ <=> Lipoylprotein + NADH + H+ (R03815, EC 1.8.1.4). Catalysed by dihydrolipoyl dehydrogenase: lpdA.
Step 4: From the substrate of step 2: Glycine + Tetrahydrofolate <=> Ammonia + 5,10-Methylenetetrahydrofolate. Glycine + Tetrahydrofolate + NAD+ <=> 5,10-Methylenetetrahydrofolate + Ammonia + CO2 + NADH + H+ (R01221, EC 1.4.1.27). Catalysed by glycine cleavage system P protein (glycine dehydrogenase) subunit 1: gcvPA; dihydrolipoyl dehydrogenase: lpdA; glycine cleavage system T protein (aminomethyltransferase): gcvT; glycine cleavage system H protein: gcvH (WAB17_03045).

Ornithine-ammonia cycle (module M00978, partly present)
Step 1: Ammonia <=> L-Glutamine. ATP + L-Glutamate + Ammonia <=> ADP + Orthophosphate + L-Glutamine (R00253, EC 6.3.1.2). Catalysed by glutamine synthetase: glnA (WAB17_01825).
Step 2: L-Glutamine <=> Carbamoyl phosphate. 2 ATP + L-Glutamine + HCO3- + H2O <=> 2 ADP + Orthophosphate + L-Glutamate + Carbamoyl phosphate (R00575, EC 6.3.5.5). Catalysed by carbamoyl-phosphate synthase large subunit: carB (WAB17_12515); carbamoyl-phosphate synthase small subunit: carA (WAB17_12525).
Step 3: Carbamoyl phosphate <=> L-Citrulline. Carbamoyl phosphate + L-Ornithine <=> Orthophosphate + L-Citrulline (R01398, EC 2.1.3.3). Catalysed by ornithine carbamoyltransferase: argF (WAB17_05255).
Step 4: L-Citrulline <=> N-(L-Arginino)succinate. Reaction R01954.
Step 5: N-(L-Arginino)succinate <=> L-Arginine. N-(L-Arginino)succinate <=> Fumarate + L-Arginine (R01086, EC 4.3.2.1). Catalysed by argininosuccinate lyase: argH (WAB17_01400).
Step 6: L-Arginine <=> CO2 + Ammonia. Reaction R13308.

Methionine degradation (module M00035, partly present)
Step 1: L-Methionine <=> S-Adenosyl-L-methionine. Orthophosphate + Diphosphate + S-Adenosyl-L-methionine <=> ATP + L-Methionine + H2O (R00177, EC 2.5.1.6). Catalysed by S-adenosylmethionine synthetase: metK (WAB17_04900).
Step 2: S-Adenosyl-L-methionine <=> S-Adenosyl-L-homocysteine. S-Adenosyl-L-methionine + DNA cytosine <=> S-Adenosyl-L-homocysteine + 5-Methylcytosine in DNA (R04858, EC 2.1.1.37). Catalysed by DNA (cytosine-5)-methyltransferase 1: dcm (WAB17_04415).
Step 3: S-Adenosyl-L-homocysteine <=> L-Homocysteine. S-Adenosyl-L-homocysteine + H2O <=> Adenosine + L-Homocysteine (R00192, EC 3.13.2.1). Catalysed by adenosylhomocysteinase: ahcY (WAB17_13195).
Step 4: L-Serine + L-Homocysteine <=> L-Cystathionine. Reaction R01290.

Pyrimidine ribonucleotide biosynthesis, UMP => UDP/UTP,CDP/CTP (module M00052, partly present)
Step 1: UMP <=> UDP. ATP + UMP <=> ADP + UDP (R00158, EC 2.7.4.22). Catalysed by uridylate kinase: pyrH (WAB17_14005).
Step 2: UDP <=> UTP. ATP + UDP <=> ADP + UTP (R00156, EC 2.7.4.6). Catalysed by nucleoside-diphosphate kinase: ndk.
Step 3: UTP <=> CTP. Reaction R00571 or R00573.
Step 4: CTP <=> CDP. ATP + CDP <=> ADP + CTP (R00570, EC 2.7.4.6). Catalysed by nucleoside-diphosphate kinase: ndk.

C1-unit interconversion, prokaryotes (module M00140, partly present)
Step 1: Tetrahydrofolate <=> 5,10-Methylenetetrahydrofolate. 5,10-Methylenetetrahydrofolate + Glycine + H2O <=> Tetrahydrofolate + L-Serine (R00945, EC 2.1.2.1). Catalysed by glycine hydroxymethyltransferase: glyA (WAB17_12565).
Step 2: 5,10-Methylenetetrahydrofolate <=> 5,10-Methenyltetrahydrofolate. 5,10-Methylenetetrahydrofolate + NADP+ <=> 5,10-Methenyltetrahydrofolate + NADPH (R01220, EC 1.5.1.5). Catalysed by methylenetetrahydrofolate dehydrogenase (NADP+) / methenyltetrahydrofolate cyclohydrolase: folD (WAB17_07560).
Step 3: 5,10-Methenyltetrahydrofolate <=> 10-Formyltetrahydrofolate. 5,10-Methenyltetrahydrofolate + H2O <=> 10-Formyltetrahydrofolate + H+ (R01655, EC 3.5.4.9). Catalysed by methylenetetrahydrofolate dehydrogenase (NADP+) / methenyltetrahydrofolate cyclohydrolase: folD.
Step 4: 10-Formyltetrahydrofolate <=> Tetrahydrofolate. Reaction R00943.

NAD biosynthesis, aspartate => quinolinate => NAD (module M00115, partly present)
Step 1: L-Aspartate <=> Iminoaspartate. L-Aspartate + Oxygen <=> Iminoaspartate + Hydrogen peroxide (R00481, EC 1.4.3.16). Catalysed by L-aspartate oxidase: nadB (WAB17_07470).
Step 2: Iminoaspartate <=> Quinolinate. Quinolinate + 2 H2O + Orthophosphate <=> Iminoaspartate + Glycerone phosphate (R04292, EC 2.5.1.72). Catalysed by quinolinate synthase: nadA (WAB17_02575).
Step 3: Quinolinate <=> Nicotinate D-ribonucleotide. Nicotinate D-ribonucleotide + Diphosphate + CO2 <=> Quinolinate + 5-Phospho-alpha-D-ribose 1-diphosphate (R03348, EC 2.4.2.19). Catalysed by nicotinate-nucleotide pyrophosphorylase (carboxylating): nadC (WAB17_05775).
Step 4: Nicotinate D-ribonucleotide <=> Deamino-NAD+. Reaction R03005.
Step 5: Deamino-NAD+ <=> NAD+. Reaction R00189 or R00257.

Entner-Doudoroff pathway, glucose-6P => glyceraldehyde-3P + pyruvate (module M00008, partly present)
Step 1: beta-D-Glucose 6-phosphate <=> D-Glucono-1,5-lactone 6-phosphate. Reaction R02736 (zwf), as in step 1 of module M00004.
Step 2: D-Glucono-1,5-lactone 6-phosphate <=> 6-Phospho-D-gluconate. Reaction R02035.
Step 3: 6-Phospho-D-gluconate <=> 2-Dehydro-3-deoxy-6-phospho-D-gluconate. 6-Phospho-D-gluconate <=> 2-Dehydro-3-deoxy-6-phospho-D-gluconate + H2O (R02036, EC 4.2.1.12). Catalysed by phosphogluconate dehydratase: edd (WAB17_02495).
Step 4: 2-Dehydro-3-deoxy-6-phospho-D-gluconate <=> D-Glyceraldehyde 3-phosphate + Pyruvate (R05605, EC 4.1.2.14). Catalysed by 2-dehydro-3-deoxyphosphogluconate aldolase / (4S)-4-hydroxy-2-oxoglutarate aldolase: eda (WAB17_02505).

Assimilatory sulfate reduction, sulfate => H2S (module M00176, partly present)
Step 1: Sulfate <=> Adenylyl sulfate. ATP + Sulfate <=> Diphosphate + Adenylyl sulfate (R00529, EC 2.7.7.4). Catalysed by bifunctional enzyme CysN/CysC: cysN (WAB17_06780); sulfate adenylyltransferase subunit 2: cysD (WAB17_06785).
Step 2: Adenylyl sulfate <=> 3'-Phosphoadenylyl sulfate. ATP + Adenylyl sulfate <=> ADP + 3'-Phosphoadenylyl sulfate (R00509, EC 2.7.1.25). Catalysed by bifunctional enzyme CysN/CysC: cysN.
Step 3: 3'-Phosphoadenylyl sulfate <=> Sulfite. Thioredoxin + 3'-Phosphoadenylyl sulfate <=> Thioredoxin disulfide + Sulfite + Adenosine 3',5'-bisphosphate (R02021, EC 1.8.4.8). Catalysed by phosphoadenosine phosphosulfate reductase: WAB17_01600.
Step 4: Sulfite <=> Hydrogen sulfide. Reaction R00858 or R00859.

Isoleucine biosynthesis, pyruvate => 2-oxobutanoate (module M00535, partly present)
Step 1: Pyruvate <=> (R)-2-Methylmalate. Reaction R07399.
Step 2: (R)-2-Methylmalate <=> 2-Methylmaleate. (R)-2-Methylmalate <=> 2-Methylmaleate + H2O (R03896, EC 4.2.1.35). Catalysed by 3-isopropylmalate/(R)-2-methylmalate dehydratase large subunit: leuC; 3-isopropylmalate/(R)-2-methylmalate dehydratase small subunit: leuD.
Step 3: 2-Methylmaleate <=> D-erythro-3-Methylmalate. 2-Methylmaleate + H2O <=> D-erythro-3-Methylmalate (R03898, EC 4.2.1.35). Catalysed by 3-isopropylmalate/(R)-2-methylmalate dehydratase large subunit: leuC; 3-isopropylmalate/(R)-2-methylmalate dehydratase small subunit: leuD.
Step 4: D-erythro-3-Methylmalate <=> 2-Oxobutanoate. 2-Oxobutanoate + CO2 + NADH + H+ <=> D-erythro-3-Methylmalate + NAD+ (R00994, EC 1.1.1.85). Catalysed by 3-isopropylmalate dehydrogenase: leuB.

Serine biosynthesis, glycerate-3P => serine (module M00020, partly present)
Step 1: 3-Phospho-D-glycerate <=> 3-Phosphonooxypyruvate. 3-Phospho-D-glycerate + NAD+ <=> 3-Phosphonooxypyruvate + NADH + H+ (R01513, EC 1.1.1.95). Catalysed by D-3-phosphoglycerate dehydrogenase / 2-oxoglutarate reductase: serA (WAB17_01470).
Step 2: 3-Phosphonooxypyruvate <=> O-Phospho-L-serine. Reaction R04173.
Step 3: O-Phospho-L-serine <=> L-Serine. O-Phospho-L-serine + H2O <=> L-Serine + Orthophosphate (R00582, EC 3.1.3.3). Catalysed by phosphoserine phosphatase: serB (WAB17_12695).

Galactose degradation, Leloir pathway, galactose => alpha-D-glucose-1P (module M00632, partly present)
Step 1: D-Galactose <=> alpha-D-Galactose. Reaction R10619.
Step 2: alpha-D-Galactose <=> alpha-D-Galactose 1-phosphate. ATP + alpha-D-Galactose <=> ADP + alpha-D-Galactose 1-phosphate (R01092, EC 2.7.1.6). Catalysed by galactokinase: galK (WAB17_00085).
Step 3: alpha-D-Galactose 1-phosphate + UDP-glucose <=> UDP-alpha-D-galactose + D-Glucose 1-phosphate. Reaction R00955.
Step 4: UDP-alpha-D-galactose <=> UDP-glucose. UDP-glucose <=> UDP-alpha-D-galactose (R00291, EC 5.1.3.2). Catalysed by UDP-glucose 4-epimerase: galE (WAB17_03695).

Further reactions
- Acetyl-CoA <=> Malonyl-CoA. ATP + Acetyl-CoA + HCO3- <=> ADP + Orthophosphate + Malonyl-CoA (R00742, EC 6.4.1.2). Catalysed by acetyl-CoA carboxylase, biotin carboxylase subunit: accC (WAB17_00450); acetyl-CoA carboxylase carboxyl transferase subunit beta: accD (WAB17_10585); acetyl-CoA carboxylase biotin carboxyl carrier protein: accB (WAB17_00445).
- (R)-Methylmalonyl-CoA <=> Succinyl-CoA (R00833, EC 5.4.99.2). Catalysed by methylmalonyl-CoA mutase: scpA (WAB17_13335).
- 2-Oxoglutarate <=> L-Glutamate. L-Glutamate + NADP+ + H2O <=> 2-Oxoglutarate + Ammonia + NADPH + H+ (R00248, EC 1.4.1.13). Catalysed by glutamate synthase (NADPH) large chain: gltB (WAB17_06995).
- 15-cis-Phytoene <=> all-trans-Phytofluene. 15-cis-Phytoene + Acceptor <=> all-trans-Phytofluene + Reduced acceptor (R09692, EC 1.3.99.28, 1.3.99.29, 1.3.99.31). Catalysed by phytoene desaturase: WAB17_08470.
- all-trans-Phytofluene <=> all-trans-zeta-Carotene. all-trans-Phytofluene + Acceptor <=> all-trans-zeta-Carotene + Reduced acceptor (R04787, EC 1.3.99.28, 1.3.99.29, 1.3.99.31). Catalysed by phytoene desaturase: WAB17_08470.
- all-trans-zeta-Carotene <=> all-trans-Neurosporene. all-trans-zeta-Carotene + Reduced acceptor + Oxygen <=> all-trans-Neurosporene + 2 H2O + Acceptor (R04798, EC 1.3.99.26, 1.3.99.28, 1.3.99.31). Catalysed by phytoene desaturase: WAB17_08470.
- all-trans-Neurosporene <=> Lycopene. all-trans-Neurosporene + Reduced acceptor + Oxygen <=> Lycopene + Acceptor + 2 H2O (R04800, EC 1.3.99.26, 1.3.99.31). Catalysed by phytoene desaturase: WAB17_08470.
- Hydrogenobyrinate a,c diamide <=> Cob(II)yrinate a,c diamide. Hydrogenobyrinate a,c diamide + Cobalt ion + ATP + H2O <=> Cob(II)yrinate a,c diamide + Orthophosphate + ADP + H+ (R05227, EC 6.6.1.2). Catalysed by cobaltochelatase CobS: cobS (WAB17_00820); cobaltochelatase CobT: cobT (WAB17_09580).
- 2-Phosphoglycolate <=> Glycolate. 2-Phosphoglycolate + H2O <=> Glycolate + Orthophosphate (R01334, EC 3.1.3.18). Catalysed by phosphoglycolate phosphatase: WAB17_02130, WAB17_09450.
- GTP <=> 2,5-Diamino-6-(5-phospho-D-ribosylamino)pyrimidin-4(3H)-one. GTP + 4 H2O <=> Formate + 2,5-Diamino-6-(5-phospho-D-ribosylamino)pyrimidin-4(3H)-one + 2 Orthophosphate (R00425, EC 3.5.4.25). Catalysed by GTP cyclohydrolase II: ribA (WAB17_07150); 3,4-dihydroxy 2-butanone 4-phosphate synthase / GTP cyclohydrolase II: ribB (WAB17_12440).
- D-Ribulose 5-phosphate <=> L-3,4-Dihydroxybutan-2-one 4-phosphate. D-Ribulose 5-phosphate <=> L-3,4-Dihydroxybutan-2-one 4-phosphate + Formate (R07281, EC 4.1.99.12). Catalysed by 3,4-dihydroxy 2-butanone 4-phosphate synthase / GTP cyclohydrolase II: ribB.
- 5-Amino-6-(1-D-ribitylamino)uracil + L-3,4-Dihydroxybutan-2-one 4-phosphate <=> 6,7-Dimethyl-8-(D-ribityl)lumazine. 5-Amino-6-(1-D-ribitylamino)uracil + L-3,4-Dihydroxybutan-2-one 4-phosphate <=> 6,7-Dimethyl-8-(D-ribityl)lumazine + 2 H2O + Orthophosphate (R04457, EC 2.5.1.78). Catalysed by 6,7-dimethyl-8-ribityllumazine synthase: ribH (WAB17_12445).
- 1-Deoxy-D-xylulose 5-phosphate + Iminoglycine + Thiocarboxy-[sulfur-carrier protein] <=> 2-[(2R,5Z)-2-Carboxy-4-methylthiazol-5(2H)-ylidene]ethyl phosphate. 1-Deoxy-D-xylulose 5-phosphate + Iminoglycine + Thiocarboxy-[sulfur-carrier protein] <=> 2-[(2R,5Z)-2-Carboxy-4-methylthiazol-5(2H)-ylidene]ethyl phosphate + Sulfur-carrier protein + 2 H2O (R10247, EC 2.8.1.10). Catalysed by thiazole synthase: thiS (WAB17_05930).
- Aminoimidazole ribotide <=> 4-Amino-2-methyl-5-(phosphooxymethyl)pyrimidine. Aminoimidazole ribotide + S-Adenosyl-L-methionine <=> 4-Amino-2-methyl-5-(phosphooxymethyl)pyrimidine + 5'-Deoxyadenosine + L-Methionine + Formate + CO (R03472, EC 4.1.99.17). Catalysed by phosphomethylpyrimidine synthase: thiC (WAB17_08540).
- Thiamin monophosphate <=> Thiamin diphosphate. ATP + Thiamin monophosphate <=> ADP + Thiamin diphosphate (R00617, EC 2.7.4.16). Catalysed by thiamine-monophosphate kinase: thiL (WAB17_00905).
- 4-Hydroxybenzoate + all-trans-Polyprenyl diphosphate <=> 4-Hydroxy-3-polyprenylbenzoate. all-trans-Polyprenyl diphosphate + 4-Hydroxybenzoate <=> 4-Hydroxy-3-polyprenylbenzoate + Diphosphate (R05000, EC 2.5.1.39). Catalysed by 4-hydroxybenzoate polyprenyltransferase: ubiA (WAB17_00560).
- 2-Polyprenyl-6-hydroxyphenol <=> 2-Polyprenyl-6-methoxyphenol. 2-Polyprenyl-6-hydroxyphenol + S-Adenosyl-L-methionine <=> 2-Polyprenyl-6-methoxyphenol + S-Adenosyl-L-homocysteine (R08769, EC 2.1.1.222). Catalysed by 2-polyprenyl-6-hydroxyphenyl methylase / 3-demethylubiquinone-9 3-methyltransferase: ubiG (WAB17_04630).
- 3-Demethylubiquinol <=> Ubiquinol. S-Adenosyl-L-methionine + 3-Demethylubiquinol <=> S-Adenosyl-L-homocysteine + Ubiquinol (R12657, EC 2.1.1.64). Catalysed by 2-polyprenyl-6-hydroxyphenyl methylase / 3-demethylubiquinone-9 3-methyltransferase: ubiG.
- L-Aspartate 4-semialdehyde <=> L-Homoserine. L-Homoserine + NAD+ <=> L-Aspartate 4-semialdehyde + NADH + H+ (R01773, EC 1.1.1.3). Catalysed by homoserine dehydrogenase: WAB17_06855.
- L-Aspartate 4-semialdehyde <=> L-Homoserine. L-Homoserine + NADP+ <=> L-Aspartate 4-semialdehyde + NADPH + H+ (R01775, EC 1.1.1.3). Catalysed by homoserine dehydrogenase: WAB17_06855.
- L-Cystathionine <=> L-Homocysteine. L-Cystathionine + H2O <=> L-Homocysteine + Ammonia + Pyruvate (R01286, EC 4.4.1.13). Catalysed by cysteine-S-conjugate beta-lyase: metC (WAB17_01570).
- trans-Cinnamate <=> cis-3-(3-Carboxyethenyl)-3,5-cyclohexadiene-1,2-diol. trans-Cinnamate + Oxygen + NADH + H+ <=> cis-3-(3-Carboxyethenyl)-3,5-cyclohexadiene-1,2-diol + NAD+ (R06783, EC 1.14.12.19). Catalysed by 3-phenylpropionate/trans-cinnamate dioxygenase ferredoxin reductase component: WAB17_05535.
- Coproporphyrin III <=> Fe-coproporphyrin III. Fe-coproporphyrin III + 2 H+ <=> Coproporphyrin III + Fe2+ (R11329, EC 4.99.1.9). Catalysed by protoporphyrin/coproporphyrin ferrochelatase: hemH.
- 3-Hydroxy-L-kynurenine <=> 3-Hydroxyanthranilate. 3-Hydroxy-L-kynurenine + H2O <=> 3-Hydroxyanthranilate + L-Alanine (R02668, EC 3.7.1.3). Catalysed by kynureninase: kynU (WAB17_05040).
- (Z)-But-2-ene-1,2,3-tricarboxylate <=> (2S,3R)-3-Hydroxybutane-1,2,3-tricarboxylate. (2S,3R)-3-Hydroxybutane-1,2,3-tricarboxylate <=> (Z)-But-2-ene-1,2,3-tricarboxylate + H2O (R04425, EC 4.2.1.99). Catalysed by aconitate hydratase A / 2-methylisocitrate dehydratase: acnA.
- Glycine <=> 5-Aminolevulinate. Succinyl-CoA + Glycine <=> 5-Aminolevulinate + CoA + CO2 (R00830, EC 2.3.1.37). Catalysed by 5-aminolevulinate synthase: hemA (WAB17_03870), hemA (WAB17_13465).
- N-Acetyl-L-glutamate <=> N-Acetyl-L-glutamate 5-phosphate. ATP + N-Acetyl-L-glutamate <=> ADP + N-Acetyl-L-glutamate 5-phosphate (R02649, EC 2.7.2.8). Catalysed by acetylglutamate kinase: argB (WAB17_07550).
- N-Acetyl-L-citrulline <=> L-Citrulline. N-Acetyl-L-citrulline + H2O <=> Acetate + L-Citrulline (R09107, EC 3.5.1.16). Catalysed by acetylornithine deacetylase: argE (WAB17_11930).
- Indoleglycerol phosphate <=> Indole. Indoleglycerol phosphate <=> Indole + D-Glyceraldehyde 3-phosphate (R02340, EC 4.2.1.20). Catalysed by tryptophan synthase alpha chain: trpA.
- 3-Methyl-2-oxobutanoic acid <=> 2-Dehydropantoate. 5,10-Methylenetetrahydrofolate + 3-Methyl-2-oxobutanoic acid + H2O <=> Tetrahydrofolate + 2-Dehydropantoate (R01226, EC 2.1.2.11). Catalysed by 3-methyl-2-oxobutanoate hydroxymethyltransferase: panB (WAB17_12860).
- Pantetheine 4'-phosphate <=> Dephospho-CoA. ATP + Pantetheine 4'-phosphate <=> Diphosphate + Dephospho-CoA (R03035, EC 2.7.7.3). Catalysed by pantetheine-phosphate adenylyltransferase: coaD (WAB17_12645).
- 2-Dehydro-3-deoxy-D-arabino-heptonate 7-phosphate <=> 3-Dehydroquinate. 2-Dehydro-3-deoxy-D-arabino-heptonate 7-phosphate <=> 3-Dehydroquinate + Orthophosphate (R03083, EC 4.2.3.4). Catalysed by 3-dehydroquinate synthase: aroB (WAB17_13285).
- Shikimate 3-phosphate <=> 5-O-(1-Carboxyvinyl)-3-phosphoshikimate. Phosphoenolpyruvate + Shikimate 3-phosphate <=> Orthophosphate + 5-O-(1-Carboxyvinyl)-3-phosphoshikimate (R03460, EC 2.5.1.19). Catalysed by 3-phosphoshikimate 1-carboxyvinyltransferase: aroA (WAB17_10730).
- 5-O-(1-Carboxyvinyl)-3-phosphoshikimate <=> Chorismate. 5-O-(1-Carboxyvinyl)-3-phosphoshikimate <=> Chorismate + Orthophosphate (R01714, EC 4.2.3.5). Catalysed by chorismate synthase: aroC (WAB17_03415).
- Acetate <=> Acetyl-CoA. ATP + Acetate + CoA <=> AMP + Diphosphate + Acetyl-CoA (R00235, EC 6.2.1.1). Catalysed by acetyl-CoA synthetase: acs (WAB17_13575).
- D-Glucose 1-phosphate <=> UDP-glucose. UTP + D-Glucose 1-phosphate <=> Diphosphate + UDP-glucose (R00289, EC 2.7.7.9). Catalysed by UTP--glucose-1-phosphate uridylyltransferase: WAB17_05435.
- 5,10-Methylenetetrahydrofolate <=> 5-Methyltetrahydrofolate. 5-Methyltetrahydrofolate + NAD+ <=> 5,10-Methylenetetrahydrofolate + NADH + H+ (R07168, EC 1.5.1.54). Catalysed by methylenetetrahydrofolate reductase (NADH): metF (WAB17_03075).
- O-Phospho-4-hydroxy-L-threonine <=> 2-Amino-3-oxo-4-phosphonooxybutyrate. O-Phospho-4-hydroxy-L-threonine + NAD+ <=> 2-Amino-3-oxo-4-phosphonooxybutyrate + NADH + H+ (R05681, EC 1.1.1.262). Catalysed by 4-hydroxythreonine-4-phosphate dehydrogenase: pdxA (WAB17_09365).
- 2-Amino-3-oxo-4-phosphonooxybutyrate <=> 3-Amino-2-oxopropyl phosphate. 2-Amino-3-oxo-4-phosphonooxybutyrate <=> 3-Amino-2-oxopropyl phosphate + CO2 (R07406, EC 1.1.1.262). Catalysed by 4-hydroxythreonine-4-phosphate dehydrogenase: pdxA.
- IMP <=> Inosine. IMP + H2O <=> Inosine + Orthophosphate (R01126, EC 3.1.3.5). Catalysed by 5'/3'-nucleotidase: surE (WAB17_02460).
- AMP <=> Adenosine. AMP + H2O <=> Adenosine + Orthophosphate (R00183, EC 3.1.3.5). Catalysed by 5'/3'-nucleotidase: surE.
- Orotate + 5-Phospho-alpha-D-ribose 1-diphosphate <=> Orotidine 5'-phosphate. Orotidine 5'-phosphate + Diphosphate <=> Orotate + 5-Phospho-alpha-D-ribose 1-diphosphate (R01870, EC 2.4.2.10). Catalysed by orotate phosphoribosyltransferase: pyrE (WAB17_00760).
- Orotidine 5'-phosphate <=> UMP. Orotidine 5'-phosphate <=> UMP + CO2 (R00965, EC 4.1.1.23). Catalysed by orotidine-5'-phosphate decarboxylase: pyrF (WAB17_10630).
- Dethiobiotin <=> Biotin. Dethiobiotin + Sulfur donor + 2 S-Adenosyl-L-methionine + 2 e- + 2 H+ <=> Biotin + 2 L-Methionine + 2 5'-Deoxyadenosine (R01078, EC 2.8.1.6). Catalysed by biotin synthase: bioB (WAB17_13325).
- L-Serine <=> O-Acetyl-L-serine. L-Serine + Acetyl-CoA <=> O-Acetyl-L-serine + CoA (R00586, EC 2.3.1.30). Catalysed by serine O-acetyltransferase: epsC (WAB17_09425).
- 1-Hydroxy-1,2-dihydrolycopene <=> 3,4-Dehydrorhodopin. 1-Hydroxy-1,2-dihydrolycopene + Acceptor <=> 3,4-Dehydrorhodopin + Reduced acceptor (R07520, EC 1.3.99.27). Catalysed by 1-hydroxycarotenoid 3,4-desaturase: crtD (WAB17_04025).
- Rhodovibrin <=> Hydroxyspirilloxanthin (R07523, EC 1.3.99.27). Catalysed by 1-hydroxycarotenoid 3,4-desaturase: crtD.
- (2R)-3-Sulfolactate <=> 3-Sulfopyruvate. (2R)-3-Sulfolactate + NAD+ <=> 3-Sulfopyruvate + NADH + H+ (R07136, EC 1.1.1.37). Catalysed by malate dehydrogenase: mdh.
- N-Acetylornithine <=> L-Ornithine. N-Acetylornithine + H2O <=> Acetate + L-Ornithine (R00669, EC 3.5.1.16). Catalysed by acetylornithine deacetylase: argE.
